AGORA2 Escherichia coli DEC12A: Xenobiotics metabolism
Organism: Escherichia coli DEC12A
34 reactions and 39 genes.

1. 2-Aryl-2-methylmalonate carboxy-lyase
   2-Aryl-2-methylmalonate + proton ⇌ 2-Arylpropionate + Carbon dioxide  (cytosol)
   Genes: BE86_RS11820 or WP_001283499.1

2. alcophosphamide:NAD+ oxidoreductase
   Aldophosphamide + proton + Nicotinamide adenine dinucleotide - reduced ⇌ Alcophosphamide + Nicotinamide adenine dinucleotide  (cytosol)
   Genes: BE86_RS16945 or BE86_RS05675 or BE86_RS18090 or BE86_RS01745 or BE86_RS22685 or WP_000855625.1 or WP_000737339.1

3. 2-carboxybenzaldehyde dehydrogenase
   Water + Nicotinamide adenine dinucleotide + o-Formylbenzoic acid ⇌ 2 proton + Nicotinamide adenine dinucleotide - reduced + Phthalate  (cytosol)
   Genes: WP_001289165.1 or BE86_RS06500 or WP_000799956.1

4. Cyclohexylamine:oxygen oxidoreductase (deaminating)
   Cyclohexylamine + Water + O2 → Cyclohexanone + Hydrogen peroxide + Ammonium  (cytosol)
   Genes: BE86_RS10885 or WP_001094499.1

5. (1-Hydroxycyclohexan-1-yl)acetyl-CoA cyclohexanone-lyase
   (1-Hydroxycyclohexan-1-yl)acetyl-CoA ⇌ Acetyl-CoA + Cyclohexanone + proton  (cytosol)
   Genes: WP_001013499.1 or BE86_RS22560

6. cis-3-Chloro-2-propene-1-ol:NAD+ oxidoreductase
   cis-3-Chloro-2-propene-1-ol + Nicotinamide adenine dinucleotide ⇌ cis-3-Chloroallyl aldehyde + proton + Nicotinamide adenine dinucleotide - reduced  (cytosol)
   Genes: BE86_RS05675 or BE86_RS18090 or BE86_RS01745 or BE86_RS16945 or WP_000737339.1 or WP_000855625.1 or BE86_RS22685

7. Cephalosporin-C acetylhdrolase
   Cephalosporin C + Water ⇌ Acetate + Deacetylcephalosporin C + proton  (cytosol)
   Genes: WP_001436133.1

8. Malonyl-CoA:3,4-dichloroaniline N-malonyltransferase
   3,4-Dichloroaniline + Malonyl-CoA ⇌ N-(3,4-Dichlorophenyl)-malonamate + Coenzyme A  (cytosol)
   Genes: BE86_RS17020 or WP_000187908.1 or BE86_RS17025

9. Dichloromethane chloride-lyase (chloride-hydrolysing)
   Dichloromethane + Water ⇌ 2 Hydrochloric Acid + formaldehyde  (cytosol)
   Genes: WP_000281680.1 or BE86_RS04570 or BE86_RS08375

10. formaldehyde:NAD+ oxidoreductase (mycothiol-formylating)
   formaldehyde + Mycothiol + Nicotinamide adenine dinucleotide ⇌ proton + Nicotinamide adenine dinucleotide - reduced + S-Formylmycothiol  (cytosol)
   Genes: WP_000799956.1 or WP_001289165.1 or BE86_RS06500

11. 5,6-dihydro-5-fluorouracil amidohydrolase
   5,6-Dihydro-5-fluorouracil + Water ⇌ alpha-Fluoro-beta-ureidopropionic acid + proton  (cytosol)
   Genes: BE86_RS02305

12. 5-deoxy-5-fluorocytidine aminohydrolase
   5-Deoxy-5-fluorocytidine + Water + proton ⇌ 5-Deoxy-5-fluorouridine + Ammonium  (cytosol)
   Genes: BE86_RS21715

13. ATP:5-fluorodeoxyuridine 5-phosphotransferase
   5-Fluorodeoxyuridine + ATP ⇌ 5-Fluorodeoxyuridine monophosphate + ADP  (cytosol)
   Genes: WP_001173673.1

14. ATP:5-fluorouridine 5-phosphotransferase
   5-Fluorouridine + ATP ⇌ 5-Fluorouridine monophosphate + ADP  (cytosol)
   Genes: BE86_RS09875 or WP_000808376.1

15. 5-fluorouridine monophosphate:diphosphate phospho-alpha-D-ribosyl-transferase
   5-Fluorouracil + proton + 5-Phospho-alpha-D-ribose 1-diphosphate ⇌ 5-Fluorouridine monophosphate + Diphosphate  (cytosol)
   Genes: WP_000334220.1 or BE86_RS12130

16. ATP:guanidinoethyyl-methyl-phosphate phosphotransferase
   ATP + Guanidinoethyl methyl phosphate ⇌ ADP + proton + N-Phosphoguanidinoethyl methyl phosphate  (cytosol)
   Genes: BE86_RS11245 or WP_000529576.1

17. 4-Hydroxybenzoylformate carboxy-lyase
   4-Hydroxybenzoylformate + proton ⇌ 4-Hydroxybenzaldehyde (iJN746) + Carbon dioxide  (cytosol)
   Genes: BE86_RS15440

18. Trichloroethanol:NAD+ Oxidoreductase, EC 1.1.1.1
   Chloral Hydrate + proton + Nicotinamide adenine dinucleotide - reduced → Trichloroethanol + Water + Nicotinamide adenine dinucleotide  (cytosol)
   Genes: BE86_RS16945 or BE86_RS01745 or BE86_RS05675 or BE86_RS18090 or BE86_RS22685 or WP_000855625.1 or WP_000737339.1

19. 4-Hydroxymethylsalicylaldehyde: NAD+ Oxidoreductase
   2-Hydroxy-4-hydroxymethyl-benzaldehyde + Water + Nicotinamide adenine dinucleotide ⇌ 4-Hydroxymethylsalicylate + 2 proton + Nicotinamide adenine dinucleotide - reduced  (cytosol)
   Genes: WP_000799956.1 or BE86_RS06500 or WP_001289165.1

20. 1-Hydroxy-2-naphthaldehyde: NAD+ Oxidoreductase
   1-Hydroxy-2-naphthaldehyde + Water + Nicotinamide adenine dinucleotide ⇌ 1-Hydroxy-2-naphthoate + 2 proton + Nicotinamide adenine dinucleotide - reduced  (cytosol)
   Genes: WP_001289165.1 or BE86_RS06500 or WP_000799956.1

21. 2-hydroxy-6-oxocyclohexane-1-carbonyl-CoA hydrolase (decyclizing)
   6-Oxo-2-hydroxycyclohexane-1-carboxyl-CoA + Water ⇌ 3-Hydroxypimelyl-CoA + proton  (cytosol)
   Genes: BE86_RS22545 or BE86_RS12850

22. 4-hydroxy-5-phenyltetrahydro-1,3-oxazin-2-one:NAD+ oxidoreductase
   4-Hydroxy-5-phenyltetrahydro-1,3-oxazin-2-one + Nicotinamide adenine dinucleotide ⇌ 5-Phenyl-1,3-oxazinane-2,4-dione + proton + Nicotinamide adenine dinucleotide - reduced  (cytosol)
   Genes: BE86_RS22685 or WP_000855625.1 or WP_000737339.1 or BE86_RS16945 or BE86_RS01745 or BE86_RS18090 or BE86_RS05675

23. 3-Isopropylbut-3-enoyl-CoA thioesterase
   3-Isopropylbut-3-enoyl-CoA + Water ⇌ 3-Isopropylbut-3-enoic acid + Coenzyme A + 2 proton  (cytosol)
   Genes: BE86_RS12850 or BE86_RS22545

24. 2-Ketocyclohexane-1-carboxyl-CoA Hydrolase
   2-Oxocyclohexane-1-carbonyl-CoA + Water ⇌ 2 proton + Pimeloyl-CoA  (cytosol)
   Genes: BE86_RS22545 or BE86_RS12850

25. ATP:5-methyldeoxycytidine-5-phosphate phosphotransferase
   ATP + Deoxy-5-methylcytidylate ⇌ 5-Methyldeoxycytidine diphosphate + ADP  (cytosol)
   Genes: WP_000224573.1

26. 3-Methylsalicylaldehyde: NAD+ Oxidoreductase
   Water + 2-Hydroxy-3-methylbenzaldehyde + Nicotinamide adenine dinucleotide ⇌ 3-Methylsalicylate + 2 proton + Nicotinamide adenine dinucleotide - reduced  (cytosol)
   Genes: BE86_RS06500 or WP_001289165.1 or WP_000799956.1

27. 1-Naphthaldehyde: NAD+ Oxidoreductase
   1-Naphthaldehyde + Water + Nicotinamide adenine dinucleotide ⇌ alpha-Naphthoic acid + 2 proton + Nicotinamide adenine dinucleotide - reduced  (cytosol)
   Genes: WP_001289165.1 or BE86_RS06500 or WP_000799956.1

28. 2-Naphthaldehyde: NAD+ Oxidoreductase
   2-Naphthaldehyde + Water + Nicotinamide adenine dinucleotide ⇌ beta-Naphthoic acid + 2 proton + Nicotinamide adenine dinucleotide - reduced  (cytosol)
   Genes: WP_000799956.1 or BE86_RS06500 or WP_001289165.1

29. Penicillin hydrolase
   Water + Penicillin ⇌ proton + Penicilloic acid  (cytosol)
   Genes: BE86_RS02305

30. Penicillin G Hydrolase
   Water + Penicillin G → Benzylpenicilloic acid + proton  (cytosol)
   Genes: BE86_RS02305

31. 2-phenyl-1,3-propanediol monocarbamate:NAD+ oxidoreductase
   2-Phenyl-1,3-propanediol monocarbamate + Nicotinamide adenine dinucleotide ⇌ 3-Carbamoyl-2-phenylpropionaldehyde + proton + Nicotinamide adenine dinucleotide - reduced  (cytosol)
   Genes: WP_000737339.1 or WP_000855625.1 or BE86_RS22685 or BE86_RS18090 or BE86_RS05675 or BE86_RS01745 or BE86_RS16945

32. trans-3-Chloro-2-propene-1-ol:NAD+ oxidoreductase
   Nicotinamide adenine dinucleotide + trans-3-Chloro-2-propene-1-ol ⇌ proton + Nicotinamide adenine dinucleotide - reduced + trans-3-Chloroallyl aldehyde  (cytosol)
   Genes: BE86_RS16945 or BE86_RS05675 or BE86_RS18090 or BE86_RS01745 or BE86_RS22685 or WP_000855625.1 or WP_000737339.1

33. 6-thioinosine 5-monophosphate:NAD+ oxidoreductase
   6-Thioinosine 5-monophosphate + Water + Nicotinamide adenine dinucleotide ⇌ 6-Thioxanthine 5-monophosphate + proton + Nicotinamide adenine dinucleotide - reduced  (cytosol)
   Genes: WP_001299507.1

34. ATP:viomycin O-phosphotransferase
   ATP + Viomycin ⇌ ADP + proton + O-Phosphoviomycin  (cytosol)
   Genes: BE86_RS03260 or WP_000002907.1

Genes: BE86_RS11820, WP_001283499.1, BE86_RS16945, BE86_RS05675, BE86_RS18090, BE86_RS01745, BE86_RS22685, WP_000855625.1, WP_000737339.1, WP_001289165.1, BE86_RS06500, WP_000799956.1, BE86_RS10885, WP_001094499.1, WP_001436133.1, BE86_RS17020, WP_000187908.1, BE86_RS17025, WP_000281680.1, BE86_RS04570, BE86_RS08375, BE86_RS02305, BE86_RS21715, WP_001173673.1, BE86_RS09875, WP_000808376.1, WP_000334220.1, BE86_RS12130, BE86_RS11245, WP_000529576.1, BE86_RS15440, WP_001013499.1, BE86_RS22560, BE86_RS22545, BE86_RS12850, WP_000224573.1, WP_001299507.1, BE86_RS03260, WP_000002907.1